Fructose and mannose metabolism in Escherichia coli O104 H4 str 11 4404
Subsystem of AGORA2 Escherichia coli O104 H4 str 11 4404, a genome-scale metabolic model of Escherichia coli O104 H4 str 11 4404, version 2.01. It holds 33 reactions and 53 genes.

- Glycitol + NADP+ ⇌ Aldose + H+ + NADPH in the cytosol. Alditol:NADP+ 1-oxidoreductase, encoded by WP_001058807.1.
- Glycitol + NAD+ ⇌ Aldose + H+ + NADH in the cytosol. Alditol:NAD+ 1-oxidoreductase, encoded by WP_001058807.1.
- NADP+ + D-glucitol ⇌ D-glucose + H+ + NADPH in the cytosol. alpha-D-Glucose:NADP+ 1-oxidoreductase, encoded by WP_001058807.1.
- D-glucose ⇌ D-Fructose in the cytosol. xylose isomerase (EC 5.3.1.5), encoded by (EUHG_RS14155 or WP_001149592.1) or (EUHG_RS11560 or WP_000789986.1). MetaNetX MNXR93649.
- beta-D-Fructose 2-phosphate + H2O ⇌ D-Fructose + H+ + phosphate in the cytosol. D-Fructose 2-phosphate phosphatase, encoded by WP_001299673.1.
- ATP + D-Fructose → ADP + D-Fructose 6-phosphate + H+ in the cytosol. Hexokinase (D-Fructose:ATP) (EC 2.7.1.1, 2.7.1.4), no gene assigned. KEGG R00867; MetaNetX MNXR100614.
- ADP + D-Fructose 6-phosphate ⇌ AMP + D-Fructose 1,6-bisphosphate + H+ in the cytosol. ADP:D-fructose-6-phosphate 1-phosphotransferase, encoded by EUHG_RS12960 or WP_001300603.1 or WP_000160872.1 or EUHG_RS10090 or WP_000350265.1.
- D-Mannitol 1-phosphate + NAD+ ⇌ D-Fructose 6-phosphate + H+ + NADH in the cytosol. mannitol-1-phosphate 5-dehydrogenase (EC 1.1.1.17), encoded by (EUHG_RS13990 or WP_071524575.1 or WP_000645424.1 or WP_071589002.1 or WP_071525581.1) or (EUHG_RS13990 or WP_071524575.1 or WP_000645424.1 or WP_071589002.1 or WP_071525581.1). MetaNetX MNXR83262.
- D-Mannose 6-phosphate ⇌ D-Fructose 6-phosphate in the cytosol. Mannose-6-Phosphate Isomerase (EC 5.3.1.8), encoded by WP_001170701.1 or EUHG_RS24915 or EUHG_RS22045. KEGG R01819; MetaNetX MNXR101382.
- NAD+ + D-Sorbitol 6-phosphate ⇌ D-Fructose 6-phosphate + H+ + NADH in the cytosol. sorbitol-6-phosphate dehydrogenase (EC 1.1.1.140), encoded by EUHG_RS18960 or EUHG_RS18960. MetaNetX MNXR84172.
- ATP + D-Fructose → ADP + D-Fructose 1-phosphate + H+ in the cytosol. Ketohexokinase (EC 2.7.1.3), encoded by EUHG_RS11840. Rhea 18148; KEGG R00866; MetaNetX MNXR100936.
- D-Fructose 1-phosphate ⇌ Dihydroxyacetone phosphate + D-Glyceraldehyde in the cytosol. D-Fructose 1-Phosphate D-Glyceraldehyde-3-Phosphate-Lyase (EC 4.1.2.13), encoded by EUHG_RS17800. Rhea 30854; KEGG R02568; MetaNetX MNXR99460.
- L-Fuculose 1-phosphate ⇌ Dihydroxyacetone phosphate + (S)-lactaldehyde in the cytosol. L-fuculose 1-phosphate aldolase (EC 4.1.2.17), encoded by EUHG_RS18445 or EUHG_RS16410. MetaNetX MNXR82812.
- L-Rhamnulose 1-phosphate ⇌ Dihydroxyacetone phosphate + (S)-lactaldehyde in the cytosol. Rhamnulose-1-phosphate aldolase (EC 4.1.2.19), encoded by EUHG_RS12195 or WP_001179764.1. MetaNetX MNXR84117.
- ATP + D-Glyceraldehyde → ADP + Glyceraldehyde 3-phosphate + H+ in the cytosol. Triokinase (EC 2.7.1.28), encoded by WP_001299416.1 or EUHG_RS06985 or WP_000706355.1. KEGG R01059; MetaNetX MNXR104940.
- 2-(alpha-D-Mannosyl)-3-phosphoglycerate + H2O ⇌ H+ + 2(alpha-D-Mannosyl)-D-glycerate + phosphate in the cytosol. alpha-D-mannosyl-3-phosphoglycerate phosphohydrolase, encoded by WP_000213425.1.
- ATP + Erythritol ⇌ ADP + D-Erythritol 4-phosphate in the cytosol. ATP:erythritol 4-phosphotransferase, encoded by EUHG_RS12080 or WP_000136788.1.
- beta-D-fructofuranose 2,6-bisphosphate(4-) + H2O → D-Fructose 6-phosphate + phosphate in the cytosol. Fructose-2, 6-Bisphosphate 2-Phosphatase (EC 3.1.3.46), encoded by EUHG_RS07145. KEGG R02731; MetaNetX MNXR99466.
- L-fucose ⇌ L-fuculose in the cytosol. L-fucose isomerase (EC 5.3.1.25), encoded by EUHG_RS18435 or WP_000724173.1. MetaNetX MNXR2192.
- ATP + L-fuculose → ADP + L-Fuculose 1-phosphate + H+ in the cytosol. L-fuculokinase (EC 2.7.1.51), encoded by WP_000808376.1 or EUHG_RS18430. MetaNetX MNXR2193.
- ATP + L-fucose → ADP + L-Fucose 1-phosphate + H+ in the cytosol. Fucokinase (EC 2.7.1.52), encoded by EUHG_RS21480 or WP_000091263.1. MetaNetX MNXR99595.
- ATP + D-Mannose → ADP + H+ + D-Mannose 6-phosphate in the cytosol. Hexokinase (D-Mannose:ATP) (EC 2.7.1.1, 2.7.1.7), no gene assigned. Rhea 11031; KEGG R01326; MetaNetX MNXR95795.
- D-Mannose 1-phosphate ⇌ D-Mannose 6-phosphate in the cytosol. Phosphomannomutase (EC 5.4.2.8), encoded by EUHG_RS22050. Rhea 11143; KEGG R01818; MetaNetX MNXR101729.
- GDP + H+ + D-Mannose 1-phosphate → GDP-alpha-D-mannose(2-) + phosphate in the cytosol. Mannose-1-Phosphate Guanylyltransferase (GDP) (EC 2.7.7.22), encoded by EUHG_RS22045 or EUHG_RS22045. Rhea 12908; KEGG R00883; MetaNetX MNXR101376.
- GDP-alpha-D-mannose(2-) → GDP-4-dehydro-6-deoxy-alpha-D-mannose(2-) + H2O in the cytosol. GDP-D-Mannose Dehydratase (EC 4.2.1.47), encoded by EUHG_RS22025 or WP_000048190.1. Rhea 23823; KEGG R00888; MetaNetX MNXR100377.
- GDP-4-dehydro-6-deoxy-alpha-D-mannose(2-) + H+ + NADPH → GDP-L-fucose(2-) + NADP+ in the cytosol. GDP-L-Fucose Synthase (EC 1.1.1.271), encoded by EUHG_RS22030. Rhea 18888; KEGG R05692; MetaNetX MNXR100108.
- H2O + mannotriose (beta-1,4) ⇌ D-Galactose + Melibiose in the cytosol. Alpha-galactosidase (EC 3.2.1.22), encoded by EUHG_RS11100. MetaNetX MNXR79744.
- H2O + D-Mannitol 1-phosphate → D-Mannitol + phosphate in the cytosol. mannitol 1 phosphatase, encoded by EUHG_RS04515. MetaNetX MNXR33003.
- L-Rhamnose ⇌ L-Rhamnulose in the cytosol. L-rhamnose isomerase (EC 5.3.1.14), encoded by (WP_001325794.1 or EUHG_RS12190) or (WP_001325794.1 or EUHG_RS12190). MetaNetX MNXR4630.
- ATP + L-Rhamnulose → ADP + H+ + L-Rhamnulose 1-phosphate in the cytosol. rhamnulokinase (EC 2.7.1.5), encoded by WP_000144117.1 or EUHG_RS12185. MetaNetX MNXR4631.
- H2O + NAD+ + Salicylaldehyde ⇌ 2 H+ + NADH + Salicylic acid, o-Hydroxybenzoic acid in the cytosol. salicylaldehyde:NAD+ oxidoreductase, encoded by WP_001289162.1 or EUHG_RS14960 or WP_000799956.1.
- NADPH + L-Sorbose 1-phosphate ⇌ NADP+ + D-Sorbitol 6-phosphate in the cytosol. L-sorbose 1-phosphate reductase (EC 1.1.1.-), encoded by WP_000853221.1. MetaNetX MNXR59462.
- NADP+ + xylitol ⇌ H+ + NADPH + aldehydo-D-xylose in the cytosol. Xylitol:NADP+ oxidoreductase (EC 1.1.1.179), encoded by WP_001058807.1.

Genes: EUHG_RS12960, WP_001300603.1, WP_000160872.1, EUHG_RS10090, WP_000350265.1, WP_001058807.1, WP_000213425.1, WP_001299673.1, EUHG_RS12080, WP_000136788.1, EUHG_RS17800, EUHG_RS07145, EUHG_RS18435, WP_000724173.1, WP_000808376.1, EUHG_RS18430, EUHG_RS18445, EUHG_RS16410, EUHG_RS21480, WP_000091263.1, EUHG_RS22030, EUHG_RS22025, WP_000048190.1, EUHG_RS11840, EUHG_RS13990, WP_071524575.1, WP_000645424.1, WP_071589002.1, WP_071525581.1, EUHG_RS22045, WP_001170701.1, EUHG_RS24915, EUHG_RS11100, EUHG_RS04515, EUHG_RS22050, WP_001325794.1, EUHG_RS12190, WP_000144117.1, EUHG_RS12185, EUHG_RS12195, WP_001179764.1, EUHG_RS18960, WP_001289162.1, EUHG_RS14960, WP_000799956.1, WP_000853221.1, WP_001299416.1, EUHG_RS06985, WP_000706355.1, EUHG_RS14155, WP_001149592.1, EUHG_RS11560, WP_000789986.1